Microbial metabolism in diverse environments - Methylosinus sp. C49 (part 1 of 2)
KEGG pathway mecq01120
Organism: Methylosinus sp. C49 (Prokaryotes > Bacteria > Alphaproteobacteria > Methylosinus)
Projected from a reference pathway through KEGG orthologs, so not all of it need apply to this organism.
Class: Pathway map

Formaldehyde assimilation, serine pathway (module M00346, complete in this genome):
1. Glycine <=> L-Serine. 5,10-Methylenetetrahydrofolate + Glycine + H2O <=> Tetrahydrofolate + L-Serine (R00945, EC 2.1.2.1). Catalysed by glycine hydroxymethyltransferase: glyA (MSC49_19560).
2. L-Serine <=> Hydroxypyruvate. L-Serine + Glyoxylate <=> Hydroxypyruvate + Glycine (R00588, EC 2.6.1.45). Catalysed by alanine-glyoxylate transaminase / serine-glyoxylate transaminase / serine-pyruvate transaminase: MSC49_04680.
3. Hydroxypyruvate <=> D-Glycerate. D-Glycerate + NAD+ <=> Hydroxypyruvate + NADH + H+ (R01388, EC 1.1.1.26, 1.1.1.29). Catalysed by glyoxylate reductase: MSC49_10860; glycerate dehydrogenase: MSC49_04670.
4. D-Glycerate <=> 2-Phospho-D-glycerate. D-Glycerate + ATP <=> 2-Phospho-D-glycerate + ADP (R08572, EC 2.7.1.165). Catalysed by glycerate 2-kinase: MSC49_04590.
5. 2-Phospho-D-glycerate <=> Phosphoenolpyruvate. 2-Phospho-D-glycerate <=> Phosphoenolpyruvate + H2O (R00658, EC 4.2.1.11). Catalysed by enolase 1/2/3: eno (MSC49_11820).
6. Phosphoenolpyruvate <=> Oxaloacetate. Orthophosphate + Oxaloacetate <=> H2O + Phosphoenolpyruvate + CO2 (R00345, EC 4.1.1.31). Catalysed by phosphoenolpyruvate carboxylase: MSC49_04620, ppc (MSC49_21690).
7. Oxaloacetate <=> (S)-Malate. (S)-Malate + NAD+ <=> Oxaloacetate + NADH + H+ (R00342, EC 1.1.1.37). Catalysed by malate dehydrogenase: mdh (MSC49_14330).
8. (S)-Malate <=> L-Malyl-CoA. ATP + (S)-Malate + CoA <=> ADP + Orthophosphate + L-Malyl-CoA (R01256, EC 6.2.1.9). Catalysed by malate-CoA ligase subunit alpha: MSC49_04630; malate-CoA ligase subunit beta: sucC_1 (MSC49_04640).
9. L-Malyl-CoA <=> Glyoxylate. L-Malyl-CoA <=> Acetyl-CoA + Glyoxylate (R00473, EC 4.1.3.24). Catalysed by malyl-CoA/(S)-citramalyl-CoA lyase: MSC49_04610, mclA (MSC49_35030).
10. Glyoxylate <=> Glycine. Reaction R00588 (MSC49_04680), as in step 2 of module M00346.

Assimilatory sulfate reduction, sulfate => H2S (module M00176, complete in this genome):
1. Sulfate <=> Adenylyl sulfate. ATP + Sulfate <=> Diphosphate + Adenylyl sulfate (R00529, EC 2.7.7.4). Catalysed by bifunctional enzyme CysN/CysC: MSC49_11750; sulfate adenylyltransferase subunit 2: cysD (MSC49_11740).
2. Adenylyl sulfate <=> 3'-Phosphoadenylyl sulfate. ATP + Adenylyl sulfate <=> ADP + 3'-Phosphoadenylyl sulfate (R00509, EC 2.7.1.25). Catalysed by bifunctional enzyme CysN/CysC: MSC49_11750.
3. 3'-Phosphoadenylyl sulfate <=> Sulfite. Thioredoxin + 3'-Phosphoadenylyl sulfate <=> Thioredoxin disulfide + Sulfite + Adenosine 3',5'-bisphosphate (R02021, EC 1.8.4.8). Catalysed by phosphoadenosine phosphosulfate reductase: MSC49_11730.
4. Sulfite <=> Hydrogen sulfide. Hydrogen sulfide + 3 NADP+ + 3 H2O <=> Sulfite + 3 NADPH + 3 H+ (R00858, EC 1.8.1.2). Catalysed by sulfite reductase (NADPH) flavoprotein alpha-component: MSC49_00160; sulfite reductase (NADPH) hemoprotein beta-component: MSC49_11720.

Assimilatory nitrate reduction, nitrate => ammonia (module M00531, complete in this genome):
1. Nitrate <=> Nitrite. Nitrite + Acceptor + H2O <=> Nitrate + Reduced acceptor (R00798, EC 1.7.99.-). Catalysed by assimilatory nitrate reductase catalytic subunit: nasA (MSC49_00170).
2. Nitrite <=> Ammonia. Ammonia + 2 H2O + 6 Oxidized ferredoxin <=> Nitrite + 6 Reduced ferredoxin + 6 H+ (R00790, EC 1.7.7.1). Catalysed by ferredoxin-nitrite reductase: nirA (MSC49_00150). Alternatively: Ammonia + 3 NAD+ + 2 H2O <=> Nitrite + 3 NADH + 3 H+ (R00787, EC 1.7.1.4). Catalysed by nitrite reductase [NAD(P)H] large subunit: MSC49_00140. Alternatively: Ammonia + 3 NADP+ + 2 H2O <=> Nitrite + 3 NADPH + 3 H+ (R00789, EC 1.7.1.4). Catalysed by nitrite reductase [NAD(P)H] large subunit: MSC49_00140.

Methane oxidation, methanotroph, methane => formaldehyde (module M00174, complete in this genome):
1. Methane <=> Methanol. Methane + Oxygen + NADH + H+ <=> Methanol + NAD+ + H2O (R01142, EC 1.14.13.25). Catalysed by methane monooxygenase component A alpha chain: MSC49_12830; methane monooxygenase component A beta chain: MSC49_12820; methane monooxygenase component A gamma chain: MSC49_12800; methane monooxygenase regulatory protein B: MSC49_12810; methane monooxygenase component C: MSC49_12780; methane monooxygenase component D: MSC49_12790. Alternatively: Methane + Hydroquinone + Oxygen <=> Methanol + Quinone + H2O (R09518, EC 1.14.18.3). Catalysed by methane monooxygenase subunit A: MSC49_20790, MSC49_22310, MSC49_34660; methane/ammonia monooxygenase subunit B: MSC49_20800, MSC49_22320, MSC49_34650; methane/ammonia monooxygenase subunit C: MSC49_20780, MSC49_21410, MSC49_22300, MSC49_34670.
2. Methanol <=> Formaldehyde. Methanol + 2 Ferricytochrome cL <=> Formaldehyde + 2 Ferrocytochrome cL + 2 H+ (R01146, EC 1.1.2.10, 1.1.2.7). Catalysed by methanol dehydrogenase (cytochrome c) subunit 1: mxaF'_1 (MSC49_09370); methanol dehydrogenase (cytochrome c) subunit 2: MSC49_09340; lanthanide-dependent methanol dehydrogenase: mxaF'_2 (MSC49_09890), mxaF'_3 (MSC49_39370), MSC49_42880.

Phosphate acetyltransferase-acetate kinase pathway, acetyl-CoA => acetate (module M00579, complete in this genome):
1. Acetyl-CoA <=> Acetyl phosphate. Acetyl-CoA + Orthophosphate <=> CoA + Acetyl phosphate (R00230, EC 2.3.1.8). Catalysed by phosphate acetyltransferase: MSC49_13970.
2. Acetyl phosphate <=> Acetate. ATP + Acetate <=> ADP + Acetyl phosphate (R00315, EC 2.7.2.1). Catalysed by acetate kinase: ackA (MSC49_13960).

CAM (Crassulacean acid metabolism), light (module M00169, complete in this genome):
1. (S)-Malate <=> Pyruvate + CO2. (S)-Malate + NADP+ <=> Pyruvate + CO2 + NADPH + H+ (R00216, EC 1.1.1.40). Catalysed by malate dehydrogenase (oxaloacetate-decarboxylating)(NADP+): MSC49_07390.
2. Pyruvate <=> Phosphoenolpyruvate. ATP + Pyruvate + Orthophosphate <=> AMP + Phosphoenolpyruvate + Diphosphate (R00206, EC 2.7.9.1). Catalysed by pyruvate, orthophosphate dikinase: ppdK (MSC49_19780).

Ethylmalonyl pathway (module M00373, partly present):
1. Acetyl-CoA <=> Acetoacetyl-CoA. 2 Acetyl-CoA <=> CoA + Acetoacetyl-CoA (R00238, EC 2.3.1.9). Catalysed by acetyl-CoA C-acetyltransferase: MSC49_08750, phbA (MSC49_18310), thlA (MSC49_32460), MSC49_35310.
2. Acetoacetyl-CoA <=> (R)-3-Hydroxybutanoyl-CoA. (R)-3-Hydroxybutanoyl-CoA + NADP+ <=> Acetoacetyl-CoA + NADPH + H+ (R01977, EC 1.1.1.36). Catalysed by acetoacetyl-CoA reductase: phbB (MSC49_18320).
3. (R)-3-Hydroxybutanoyl-CoA <=> Crotonoyl-CoA. (R)-3-Hydroxybutanoyl-CoA <=> Crotonoyl-CoA + H2O (R03027, EC 4.2.1.55). Catalysed by 3-hydroxybutyryl-CoA dehydratase: MSC49_04870.
4. Crotonoyl-CoA <=> (2S)-Ethylmalonyl-CoA. (2S)-Ethylmalonyl-CoA + NADP+ <=> Crotonoyl-CoA + CO2 + NADPH + H+ (R09291, EC 1.3.1.85). Catalysed by crotonyl-CoA carboxylase/reductase: MSC49_03180.
5. (2S)-Ethylmalonyl-CoA <=> (2R)-Ethylmalonyl-CoA (R09979, EC 5.1.99.1). Catalysed by methylmalonyl-CoA/ethylmalonyl-CoA epimerase: MSC49_28080.
6. (2R)-Ethylmalonyl-CoA <=> (2S)-Methylsuccinyl-CoA (R09292, EC 5.4.99.63). Catalysed by ethylmalonyl-CoA mutase: MSC49_02790.
7. (2S)-Methylsuccinyl-CoA <=> 2-Methylfumaryl-CoA. (2S)-Methylsuccinyl-CoA + Electron-transferring flavoprotein <=> 2-Methylfumaryl-CoA + Reduced electron-transferring flavoprotein (R09293, EC 1.3.8.12). Catalysed by (2S)-methylsuccinyl-CoA dehydrogenase: MSC49_02720.
8. 2-Methylfumaryl-CoA <=> L-erythro-3-Methylmalyl-CoA. L-erythro-3-Methylmalyl-CoA <=> 2-Methylfumaryl-CoA + H2O (R05076, EC 4.2.1.148). Catalysed by 2-methylfumaryl-CoA hydratase: MSC49_27390.
9. L-erythro-3-Methylmalyl-CoA <=> Propanoyl-CoA + Glyoxylate. Propanoyl-CoA + Glyoxylate <=> L-erythro-3-Methylmalyl-CoA (R00934, EC 4.1.3.24). Catalysed by malyl-CoA/(S)-citramalyl-CoA lyase: MSC49_04610, mclA.
10. Glyoxylate <=> L-Malyl-CoA. Reaction R00473 (MSC49_04610, mclA), as in step 9 of module M00346.
11. L-Malyl-CoA <=> (S)-Malate. Reaction R10612. No gene is listed for this step.
12. From the product of step 9: Propanoyl-CoA <=> (S)-Methylmalonyl-CoA. ATP + Propanoyl-CoA + HCO3- <=> ADP + Orthophosphate + (S)-Methylmalonyl-CoA (R01859, EC 6.4.1.3). Catalysed by propionyl-CoA carboxylase alpha subunit: pccA (MSC49_22850); propionyl-CoA carboxylase beta subunit: MSC49_34060.
13. (S)-Methylmalonyl-CoA <=> (R)-Methylmalonyl-CoA. (R)-Methylmalonyl-CoA <=> (S)-Methylmalonyl-CoA (R02765, EC 5.1.99.1). Catalysed by methylmalonyl-CoA/ethylmalonyl-CoA epimerase: MSC49_28080.
14. (R)-Methylmalonyl-CoA <=> Succinyl-CoA (R00833, EC 5.4.99.2). Catalysed by methylmalonyl-CoA mutase: mutA_1 (MSC49_33170), mutA_2 (MSC49_35790).

3-Hydroxypropionate bi-cycle (module M00376, partly present):
1. Acetyl-CoA <=> Malonyl-CoA. ATP + Acetyl-CoA + HCO3- <=> ADP + Orthophosphate + Malonyl-CoA (R00742, EC 6.4.1.2). Catalysed by acetyl-CoA carboxylase, biotin carboxylase subunit: accC (MSC49_32540); acetyl-CoA carboxylase carboxyl transferase subunit alpha: accA (MSC49_13670); acetyl-CoA carboxylase carboxyl transferase subunit beta: accD (MSC49_01030); acetyl-CoA carboxylase biotin carboxyl carrier protein: accB (MSC49_32550).
2. Malonyl-CoA <=> 3-Oxopropanoate. Reaction R00740. No gene is listed for this step.
3. 3-Oxopropanoate <=> 3-Hydroxypropanoate. Reaction R09289. No gene is listed for this step.
4. 3-Hydroxypropanoate <=> 3-Hydroxypropionyl-CoA. Reaction R09286. No gene is listed for this step.
5. 3-Hydroxypropionyl-CoA <=> Propenoyl-CoA. 3-Hydroxypropionyl-CoA <=> Propenoyl-CoA + H2O (R03045, EC 4.2.1.17). Catalysed by enoyl-CoA hydratase: MSC49_30920; 3-hydroxyacyl-CoA dehydrogenase / enoyl-CoA hydratase / 3-hydroxybutyryl-CoA epimerase: fadB (MSC49_35300).
6. Propenoyl-CoA <=> Propanoyl-CoA. Propanoyl-CoA + NADP+ <=> Propenoyl-CoA + NADPH + H+ (R00919, EC 1.3.1.-). Catalysed by acrylyl-CoA reductase (NADPH): MSC49_18440.
7. Propanoyl-CoA <=> (S)-Methylmalonyl-CoA. Reaction R01859 (pccA, MSC49_34060), as in step 12 of module M00373.
8. (S)-Methylmalonyl-CoA <=> (R)-Methylmalonyl-CoA. Reaction R02765 (MSC49_28080), as in step 13 of module M00373.
9. (R)-Methylmalonyl-CoA <=> Succinyl-CoA. Reaction R00833 (mutA_1, mutA_2), as in step 14 of module M00373.
10. Succinyl-CoA <=> Succinate. Reaction R00406. No gene is listed for this step.
11. Succinate <=> Fumarate. Quinone + Succinate <=> Hydroquinone + Fumarate (R02164, EC 1.3.5.1). Catalysed by succinate dehydrogenase flavoprotein subunit: sdhA (MSC49_18230); succinate dehydrogenase iron-sulfur subunit: sdhB (MSC49_18260); succinate dehydrogenase cytochrome b subunit: MSC49_18210; succinate dehydrogenase membrane anchor subunit: sdhD (MSC49_18220).
12. Fumarate <=> (S)-Malate. (S)-Malate <=> Fumarate + H2O (R01082, EC 4.2.1.2). Catalysed by fumarate hydratase, class II: fumC1 (MSC49_05860).
13. (S)-Malate <=> L-Malyl-CoA. Reaction R00406. No gene is listed for this step.
14. L-Malyl-CoA <=> Acetyl-CoA + Glyoxylate. Reaction R00473 (MSC49_04610, mclA), as in step 9 of module M00346.
15. From the product of step 6: Propanoyl-CoA <=> L-erythro-3-Methylmalyl-CoA. Reaction R00934 (MSC49_04610, mclA), as in step 9 of module M00373.
16. L-erythro-3-Methylmalyl-CoA <=> 2-Methylfumaryl-CoA. Reaction R05076 (MSC49_27390), as in step 8 of module M00373.
17. 2-Methylfumaryl-CoA <=> 3-Methylfumaryl-CoA. Reaction R09283. No gene is listed for this step.
18. 3-Methylfumaryl-CoA <=> (3S)-Citramalyl-CoA. Reaction R09282. No gene is listed for this step.
19. (3S)-Citramalyl-CoA <=> Acetyl-CoA + Pyruvate (R00237, EC 4.1.3.25). Catalysed by malyl-CoA/(S)-citramalyl-CoA lyase: MSC49_04610, mclA.

Reductive pentose phosphate cycle (Calvin cycle) (module M00165, partly present):
1. CO2 + D-Ribulose 1,5-bisphosphate <=> 3-Phospho-D-glycerate. Reaction R00024. No gene is listed for this step.
2. 3-Phospho-D-glycerate <=> 3-Phospho-D-glyceroyl phosphate. ATP + 3-Phospho-D-glycerate <=> ADP + 3-Phospho-D-glyceroyl phosphate (R01512, EC 2.7.2.3). Catalysed by phosphoglycerate kinase: pgk (MSC49_00180).
3. 3-Phospho-D-glyceroyl phosphate <=> D-Glyceraldehyde 3-phosphate. D-Glyceraldehyde 3-phosphate + Orthophosphate + NAD+ <=> 3-Phospho-D-glyceroyl phosphate + NADH + H+ (R01061, EC 1.2.1.12). Catalysed by glyceraldehyde 3-phosphate dehydrogenase (phosphorylating): MSC49_00210.
4. D-Glyceraldehyde 3-phosphate <=> Glycerone phosphate (R01015, EC 5.3.1.1). Catalysed by triosephosphate isomerase (TIM): tpiA (MSC49_23360).
5. D-Glyceraldehyde 3-phosphate + Glycerone phosphate <=> D-Fructose 1,6-bisphosphate. D-Fructose 1,6-bisphosphate <=> Glycerone phosphate + D-Glyceraldehyde 3-phosphate (R01068, EC 4.1.2.13). Catalysed by fructose-bisphosphate aldolase, class II: MSC49_31260.
6. D-Fructose 1,6-bisphosphate <=> D-Fructose 6-phosphate. D-Fructose 1,6-bisphosphate + H2O <=> D-Fructose 6-phosphate + Orthophosphate (R00762, EC 3.1.3.11). Catalysed by fructose-1,6-bisphosphatase II / sedoheptulose-1,7-bisphosphatase: MSC49_29630.
7. D-Fructose 6-phosphate + D-Glyceraldehyde 3-phosphate <=> D-Erythrose 4-phosphate + D-Xylulose 5-phosphate (R01067, EC 2.2.1.1). Catalysed by transketolase: MSC49_29370, MSC49_29380, MSC49_31250.
8. D-Erythrose 4-phosphate + Glycerone phosphate <=> Sedoheptulose 1,7-bisphosphate. Sedoheptulose 1,7-bisphosphate <=> Glycerone phosphate + D-Erythrose 4-phosphate (R01829, EC 4.1.2.13). Catalysed by fructose-bisphosphate aldolase, class II: MSC49_31260.
9. From the product of step 7: D-Erythrose 4-phosphate + D-Fructose 6-phosphate <=> Sedoheptulose 7-phosphate + D-Glyceraldehyde 3-phosphate. Reaction R08575. No gene is listed for this step.
10. From the product of step 8: Sedoheptulose 1,7-bisphosphate <=> Sedoheptulose 7-phosphate. Sedoheptulose 1,7-bisphosphate + H2O <=> Sedoheptulose 7-phosphate + Orthophosphate (R01845, EC 3.1.3.11, 3.1.3.37). Catalysed by fructose-1,6-bisphosphatase II / sedoheptulose-1,7-bisphosphatase: MSC49_29630.
11. Sedoheptulose 7-phosphate + D-Glyceraldehyde 3-phosphate <=> D-Ribose 5-phosphate + D-Xylulose 5-phosphate (R01641, EC 2.2.1.1). Catalysed by transketolase: MSC49_29370, MSC49_29380, MSC49_31250.
12. D-Ribose 5-phosphate <=> D-Ribulose 5-phosphate (R01056, EC 5.3.1.6). Catalysed by ribose 5-phosphate isomerase A: rpiA (MSC49_01920).
13. From the product of step 11: D-Xylulose 5-phosphate <=> D-Ribulose 5-phosphate. D-Ribulose 5-phosphate <=> D-Xylulose 5-phosphate (R01529, EC 5.1.3.1). Catalysed by ribulose-phosphate 3-epimerase: rpe (MSC49_31280).
14. D-Ribulose 5-phosphate <=> D-Ribulose 1,5-bisphosphate. ATP + D-Ribulose 5-phosphate <=> ADP + D-Ribulose 1,5-bisphosphate (R01523, EC 2.7.1.19). Catalysed by phosphoribulokinase: cbbP (MSC49_31240).

Methylaspartate cycle (module M00740, partly present):
1. Oxaloacetate + Acetyl-CoA <=> Citrate. Citrate + CoA <=> Acetyl-CoA + H2O + Oxaloacetate (R00351, EC 2.3.3.1). Catalysed by citrate synthase: gltA (MSC49_25680).
2. Citrate <=> cis-Aconitate. Citrate <=> cis-Aconitate + H2O (R01325, EC 4.2.1.3). Catalysed by aconitate hydratase A / 2-methylisocitrate dehydratase: MSC49_05040.
3. cis-Aconitate <=> Isocitrate. Isocitrate <=> cis-Aconitate + H2O (R01900, EC 4.2.1.3). Catalysed by aconitate hydratase A / 2-methylisocitrate dehydratase: MSC49_05040.
4. Isocitrate <=> Oxalosuccinate. Isocitrate + NADP+ <=> Oxalosuccinate + NADPH + H+ (R01899, EC 1.1.1.42). Catalysed by isocitrate dehydrogenase: icdA (MSC49_24790).
5. Oxalosuccinate <=> 2-Oxoglutarate. Oxalosuccinate <=> 2-Oxoglutarate + CO2 (R00268, EC 1.1.1.42). Catalysed by isocitrate dehydrogenase: icdA.
6. 2-Oxoglutarate <=> L-Glutamate. L-Glutamate + NADP+ + H2O <=> 2-Oxoglutarate + Ammonia + NADPH + H+ (R00248, EC 1.4.1.13, 1.4.1.3). Catalysed by glutamate dehydrogenase (NAD(P)+): MSC49_08740; glutamate synthase (NADPH) large chain: gltB (MSC49_23940); glutamate synthase (NADPH) small chain: gltD (MSC49_26580).
7. L-Glutamate <=> L-threo-3-Methylaspartate. Reaction R00262. No gene is listed for this step.
8. L-threo-3-Methylaspartate <=> Mesaconate. Reaction R03696. No gene is listed for this step.
9. Mesaconate <=> 2-Methylfumaryl-CoA. Reaction R10904. No gene is listed for this step.
10. 2-Methylfumaryl-CoA <=> L-erythro-3-Methylmalyl-CoA. Reaction R05076 (MSC49_27390), as in step 8 of module M00373.
11. L-erythro-3-Methylmalyl-CoA <=> Glyoxylate. Reaction R00934 (MSC49_04610, mclA), as in step 9 of module M00373.
12. Glyoxylate + Acetyl-CoA <=> L-Malyl-CoA. Reaction R00473 (MSC49_04610, mclA), as in step 9 of module M00346.
13. L-Malyl-CoA <=> (S)-Malate. Reaction R10612. No gene is listed for this step.
14. (S)-Malate <=> Oxaloacetate. Reaction R00342 (mdh), as in step 7 of module M00346.

Reductive citrate cycle (Arnon-Buchanan cycle) (module M00173, partly present):
1. Acetyl-CoA <=> Pyruvate. Reaction R01196 or R10866. No gene is listed for this step.
2. Pyruvate <=> Phosphoenolpyruvate. ATP + Pyruvate + H2O <=> AMP + Phosphoenolpyruvate + Orthophosphate (R00199, EC 2.7.9.2). Catalysed by pyruvate, water dikinase: ppsA (MSC49_41900). Alternatively: Reaction R00206 (ppdK), as in step 2 of module M00169.
3. Phosphoenolpyruvate <=> Oxaloacetate. Reaction R00345 (MSC49_04620, ppc), as in step 6 of module M00346.
4. Oxaloacetate <=> (S)-Malate. Reaction R00342 (mdh), as in step 7 of module M00346.
5. (S)-Malate <=> Fumarate. Reaction R01082 (fumC1), as in step 12 of module M00376.
6. Fumarate <=> Succinate. Reaction R02164 (sdhA, sdhB, MSC49_18210, sdhD), as in step 11 of module M00376.
7. Succinate <=> Succinyl-CoA. ATP + Succinate + CoA <=> ADP + Orthophosphate + Succinyl-CoA (R00405, EC 6.2.1.5). Catalysed by succinyl-CoA synthetase alpha subunit: sucD (MSC49_15150); succinyl-CoA synthetase beta subunit: sucC_2 (MSC49_14320).
8. Succinyl-CoA <=> 2-Oxoglutarate. Reaction R01197. No gene is listed for this step.
9. 2-Oxoglutarate <=> Isocitrate. Isocitrate + NADP+ <=> 2-Oxoglutarate + CO2 + NADPH + H+ (R00267, EC 1.1.1.42). Catalysed by isocitrate dehydrogenase: icdA.
10. Isocitrate <=> cis-Aconitate. Reaction R01900 (MSC49_05040), as in step 3 of module M00740.
11. cis-Aconitate <=> Citrate. Reaction R01325 (MSC49_05040), as in step 2 of module M00740.
12. Citrate <=> (3S)-Citryl-CoA. Reaction R01322. No gene is listed for this step.
13. (3S)-Citryl-CoA <=> Oxaloacetate + Acetyl-CoA. Reaction R00354. No gene is listed for this step.

Pentose phosphate pathway (Pentose phosphate cycle) (module M00004, partly present):
1. beta-D-Glucose 6-phosphate <=> D-Glucono-1,5-lactone 6-phosphate. Reaction R02736 or R10907. No gene is listed for this step.
2. D-Glucono-1,5-lactone 6-phosphate <=> 6-Phospho-D-gluconate. Reaction R02035. No gene is listed for this step.
3. 6-Phospho-D-gluconate <=> D-Ribulose 5-phosphate. Reaction R01528 or R10221. No gene is listed for this step.
4. D-Ribulose 5-phosphate <=> D-Xylulose 5-phosphate. Reaction R01529 (rpe), as in step 13 of module M00165.
5. From the product of step 3: D-Ribulose 5-phosphate <=> D-Ribose 5-phosphate. Reaction R01056 (rpiA), as in step 12 of module M00165.
6. D-Ribose 5-phosphate + D-Xylulose 5-phosphate <=> Sedoheptulose 7-phosphate + D-Glyceraldehyde 3-phosphate. Reaction R01641 (MSC49_29370, MSC49_29380, MSC49_31250), as in step 11 of module M00165.
7. Sedoheptulose 7-phosphate + D-Glyceraldehyde 3-phosphate <=> D-Erythrose 4-phosphate + D-Fructose 6-phosphate. Reaction R08575. No gene is listed for this step.
8. D-Erythrose 4-phosphate + D-Xylulose 5-phosphate <=> D-Fructose 6-phosphate + D-Glyceraldehyde 3-phosphate. Reaction R01067 (MSC49_29370, MSC49_29380, MSC49_31250), as in step 7 of module M00165.
9. D-Fructose 6-phosphate <=> alpha-D-Glucose 6-phosphate. alpha-D-Glucose 6-phosphate <=> D-Fructose 6-phosphate (R13199, EC 5.3.1.9). Catalysed by glucose-6-phosphate isomerase: pgi (MSC49_20740).
10. alpha-D-Glucose 6-phosphate <=> beta-D-Glucose 6-phosphate (R02739, EC 5.3.1.9). Catalysed by glucose-6-phosphate isomerase: pgi.

Methylcitrate cycle (module M00982, partly present):
1. Oxaloacetate + Propanoyl-CoA <=> 2-Methylcitrate. Reaction R00931. No gene is listed for this step.
2. 2-Methylcitrate <=> 2-Methyl-trans-aconitate. Reaction R11263. No gene is listed for this step.
3. 2-Methyl-trans-aconitate <=> (Z)-But-2-ene-1,2,3-tricarboxylate. Reaction R11264. No gene is listed for this step.
- Alternative to steps 2-3: 2-Methylcitrate <=> (Z)-But-2-ene-1,2,3-tricarboxylate. 2-Methylcitrate <=> (Z)-But-2-ene-1,2,3-tricarboxylate + H2O (R04424, EC 4.2.1.79). Catalysed by 2-methylcitrate dehydratase: MSC49_22740.
4. (Z)-But-2-ene-1,2,3-tricarboxylate <=> (2S,3R)-3-Hydroxybutane-1,2,3-tricarboxylate. (2S,3R)-3-Hydroxybutane-1,2,3-tricarboxylate <=> (Z)-But-2-ene-1,2,3-tricarboxylate + H2O (R04425, EC 4.2.1.99). Catalysed by aconitate hydratase A / 2-methylisocitrate dehydratase: MSC49_05040.
5. (2S,3R)-3-Hydroxybutane-1,2,3-tricarboxylate <=> Succinate. Reaction R00409. No gene is listed for this step.
6. Succinate <=> Fumarate. Reaction R02164 (sdhA, sdhB, MSC49_18210, sdhD), as in step 11 of module M00376.
7. Fumarate <=> (S)-Malate. Reaction R01082 (fumC1), as in step 12 of module M00376.
8. (S)-Malate <=> Oxaloacetate. Reaction R00342 (mdh), as in step 7 of module M00346.

Ectoine biosynthesis, aspartate => ectoine (module M00033, partly present):
1. L-Aspartate <=> 4-Phospho-L-aspartate. ATP + L-Aspartate <=> ADP + 4-Phospho-L-aspartate (R00480, EC 2.7.2.4). Catalysed by aspartate kinase: MSC49_30400.
2. 4-Phospho-L-aspartate <=> L-Aspartate 4-semialdehyde. L-Aspartate 4-semialdehyde + Orthophosphate + NADP+ <=> 4-Phospho-L-aspartate + NADPH + H+ (R02291, EC 1.2.1.11). Catalysed by aspartate-semialdehyde dehydrogenase: asd (MSC49_18280).
3. L-Aspartate 4-semialdehyde <=> L-2,4-Diaminobutanoate. L-Glutamate + L-Aspartate 4-semialdehyde <=> 2-Oxoglutarate + L-2,4-Diaminobutanoate (R06977, EC 2.6.1.76). Catalysed by diaminobutyrate-2-oxoglutarate transaminase: MSC49_21170.
4. L-2,4-Diaminobutanoate <=> N(gamma)-Acetyldiaminobutyrate. Reaction R06978. No gene is listed for this step.
5. N(gamma)-Acetyldiaminobutyrate <=> Ectoine. Reaction R06979. No gene is listed for this step.

Further reactions:
- Crotonoyl-CoA <=> (S)-3-Hydroxybutanoyl-CoA. (S)-3-Hydroxybutanoyl-CoA <=> Crotonoyl-CoA + H2O (R03026, EC 4.2.1.17). Catalysed by enoyl-CoA hydratase: MSC49_30920; 3-hydroxyacyl-CoA dehydrogenase / enoyl-CoA hydratase / 3-hydroxybutyryl-CoA epimerase: fadB.
- (S)-3-Hydroxybutanoyl-CoA <=> Acetoacetyl-CoA. (S)-3-Hydroxybutanoyl-CoA + NAD+ <=> Acetoacetyl-CoA + NADH + H+ (R01975, EC 1.1.1.35). Catalysed by 3-hydroxyacyl-CoA dehydrogenase / enoyl-CoA hydratase / 3-hydroxybutyryl-CoA epimerase: fadB.
- 5-Oxopentanoate <=> Glutarate. 5-Oxopentanoate + NAD+ + H2O <=> Glutarate + NADH + H+ (R02401, EC 1.2.1.20). Catalysed by succinate-semialdehyde dehydrogenase / glutarate-semialdehyde dehydrogenase: davD (MSC49_26020).
- D-Lysine <=> 6-Amino-2-oxohexanoate (R13034). Catalysed by D-lysine oxidase: MSC49_00050.
- L-2-Aminoadipate 6-semialdehyde <=> L-2-Aminoadipate (R13037). Catalysed by L-aminoadipate-semialdehyde dehydrogenase: MSC49_09410.
- 2-Oxoadipate <=> (R)-2-Hydroxyglutarate. 2-Oxoadipate + Oxygen <=> (R)-2-Hydroxyglutarate + CO2 (R13011, EC 1.13.11.93). Catalysed by 2-oxoadipate dioxygenase/decarboxylase: MSC49_09400.
- 5-Carboxy-2-pentenoyl-CoA <=> (3S)-3-Hydroxyadipyl-CoA. 5-Carboxy-2-pentenoyl-CoA + H2O <=> (3S)-3-Hydroxyadipyl-CoA (R06942, EC 4.2.1.17). Catalysed by enoyl-CoA hydratase: MSC49_30920; 3-hydroxyacyl-CoA dehydrogenase / enoyl-CoA hydratase / 3-hydroxybutyryl-CoA epimerase: fadB.
- (3S)-3-Hydroxyadipyl-CoA <=> 3-Oxoadipyl-CoA. (3S)-3-Hydroxyadipyl-CoA + NAD+ <=> 3-Oxoadipyl-CoA + NADH + H+ (R06941, EC 1.1.1.157, 1.1.1.35). Catalysed by 3-hydroxybutyryl-CoA dehydrogenase: hbdA (MSC49_02310); 3-hydroxyacyl-CoA dehydrogenase / enoyl-CoA hydratase / 3-hydroxybutyryl-CoA epimerase: fadB.
- CO2 <=> Formylmethanofuran. Formylmethanofuran + 2 Oxidized ferredoxin + H2O <=> Methanofuran + 2 Reduced ferredoxin + CO2 + 2 H+ (R03015, EC 1.2.7.12). Catalysed by formylmethanofuran dehydrogenase subunit A: MSC49_09100, MSC49_09110; formylmethanofuran dehydrogenase subunit B: MSC49_09090; formylmethanofuran dehydrogenase subunit C: MSC49_09130.
- Formylmethanofuran <=> 5-Formyl-5,6,7,8-tetrahydromethanopterin. Formylmethanofuran + 5,6,7,8-Tetrahydromethanopterin <=> Methanofuran + 5-Formyl-5,6,7,8-tetrahydromethanopterin (R03390, EC 2.3.1.101). Catalysed by formylmethanofuran--tetrahydromethanopterin N-formyltransferase: ffsA (MSC49_09120).
- 5-Formyl-5,6,7,8-tetrahydromethanopterin <=> 5,10-Methenyltetrahydromethanopterin. 5,10-Methenyltetrahydromethanopterin + H2O <=> 5-Formyl-5,6,7,8-tetrahydromethanopterin + H+ (R03464, EC 3.5.4.27). Catalysed by methenyltetrahydromethanopterin cyclohydrolase: mch (MSC49_12090).
- Acetate <=> Acetyl-CoA. ATP + Acetate + CoA <=> AMP + Diphosphate + Acetyl-CoA (R00235, EC 6.2.1.1). Catalysed by acetyl-CoA synthetase: acsA (MSC49_06060).
- Formate + Tetrahydrofolate <=> 10-Formyltetrahydrofolate. Tetrahydrofolate + Formate + ATP <=> ADP + Orthophosphate + 10-Formyltetrahydrofolate (R00943, EC 6.3.4.3). Catalysed by formate--tetrahydrofolate ligase: fhs (MSC49_04690).
- 10-Formyltetrahydrofolate <=> 5,10-Methenyltetrahydrofolate. 5,10-Methenyltetrahydrofolate + H2O <=> 10-Formyltetrahydrofolate + H+ (R01655, EC 3.5.4.9). Catalysed by methylenetetrahydrofolate dehydrogenase (NADP+) / methenyltetrahydrofolate cyclohydrolase: folD (MSC49_27920).
- 5,10-Methenyltetrahydrofolate <=> 5,10-Methylenetetrahydrofolate. 5,10-Methylenetetrahydrofolate + NADP+ <=> 5,10-Methenyltetrahydrofolate + NADPH (R01220, EC 1.5.1.5). Catalysed by methylenetetrahydrofolate/methylenetetrahydromethanopterin dehydrogenase (NADP+): mtdA (MSC49_04660); methylenetetrahydrofolate dehydrogenase (NADP+) / methenyltetrahydrofolate cyclohydrolase: folD.
